One subsystem of SRR9275233.asm1 (Gibbons-Lab/2021_microbiome_course_data), a genome-scale metabolic model of an organism or community that the file does not name: 11 reactions and 7 genes.
The model file names no subsystems; reactions are grouped by the subsystem or pathway that their identifiers have in BiGG, VMH, KEGG or MetaCyc, so a group may be only a fragment of its pathway.

1. DGTP:pyruvate 2-O-phosphotransferase, cytosol, EC 2.7.1.40
   DGDP + H+ + Phosphoenolpyruvate → DGTP + Pyruvate  (cytosol)
   Genes: k141_138_47

2. ANTDR
   ATP + Reduced FMN → DATP + FMN C17H19N4O9P + H2O  (cytosol)
   Genes: k141_153_21

3. AP3S
   ADP + ATP + 4 H+ → P1,P3-Bis(5-adenosyl) triphosphate + Diphosphate  (cytosol)
   Genes: k141_250_14

4. TPHAP
   H2O + P1,P3-Bis(5-adenosyl) triphosphate → ADP + AMP + 5 H+  (cytosol)

5. ATAH_1
   Allantoate + H2O ⇌ (-)-Ureidoglycolate + Urea  (cytosol)

6. Deoxyguanosine kinase, EC 2.7.1.113, 2.7.1.145, 2.7.1.74
   ATP + Deoxyguanosine → ADP + DGMP + H+  (cytosol)
   Genes: k141_153_10

7. GDPDPKE
   ATP + GTP + 6 H+ → AMP + PppGpp  (cytosol)
   Genes: k141_160_8

8. PPGPPDPE
   H2O + PppGpp → GTP + 7 H+ + Diphosphate  (cytosol)
   Genes: k141_160_8

9. Nucleoside diphosphate kinase  ATPIDP, EC 2.7.4.6
   ATP + IDP ⇌ ADP + ITP  (cytosol)
   Genes: k141_201_41 or k141_213_55

10. RNTR2_2
   Reduced FMN + GTP → DGTP + FMN C17H19N4O9P + H2O  (cytosol)
   Genes: k141_153_21

11. DATP:pyruvate O2-phosphotransferase Purine metabolism EC:2.7.1.40
   DADP + H+ + Phosphoenolpyruvate → DATP + Pyruvate  (cytosol)
   Genes: k141_138_47

Genes: k141_138_47, k141_153_21, k141_250_14, k141_153_10, k141_160_8, k141_201_41, k141_213_55

Subsystem: Purine metabolism